A KEGG organism pathway
Organism: Thermoclostridium stercorarium subsp. stercorarium DSM 8532 (Prokaryotes > Bacteria > Clostridia > Thermoclostridium) (part 1 of 5)
Projected from a reference pathway through KEGG orthologs, so not all of it need apply to this organism.

Reaction sequence 1:
1) Acetyl-[acyl-carrier protein] + Malonyl-[acyl-carrier protein] <=> Acetoacetyl-[acp]. Acetyl-[acyl-carrier protein] + Malonyl-[acyl-carrier protein] <=> Acetoacetyl-[acp] + CO2 + Acyl-carrier protein (R04355, EC 2.3.1.179). Catalysed by 3-oxoacyl-[acyl-carrier-protein] synthase II: Clst_1111.
2) Acetoacetyl-[acp] <=> (3R)-3-Hydroxybutanoyl-[acyl-carrier protein]. (3R)-3-Hydroxybutanoyl-[acyl-carrier protein] + NADP+ <=> Acetoacetyl-[acp] + NADPH + H+ (R04533, EC 1.1.1.100). Catalysed by 3-oxoacyl-[acyl-carrier protein] reductase: Clst_0040, Clst_1109.
3) (3R)-3-Hydroxybutanoyl-[acyl-carrier protein] <=> But-2-enoyl-[acyl-carrier protein]. (3R)-3-Hydroxybutanoyl-[acyl-carrier protein] <=> But-2-enoyl-[acyl-carrier protein] + H2O (R04428, EC 4.2.1.59). Catalysed by 3-hydroxyacyl-[acyl-carrier-protein] dehydratase: Clst_2279.
4) But-2-enoyl-[acyl-carrier protein] <=> Butyryl-[acp]. Butyryl-[acp] + NAD+ <=> But-2-enoyl-[acyl-carrier protein] + NADH + H+ (R04429, EC 1.3.1.9). Catalysed by enoyl-[acyl-carrier protein] reductase I: Clst_0895. Alternatively: Butyryl-[acp] + NADP+ <=> But-2-enoyl-[acyl-carrier protein] + NADPH + H+ (R04430, EC 1.3.1.10). Catalysed by enoyl-[acyl-carrier protein] reductase I: Clst_0895.
5) Butyryl-[acp] + Malonyl-[acyl-carrier protein] <=> 3-Oxohexanoyl-[acp]. Butyryl-[acp] + Malonyl-[acyl-carrier protein] <=> 3-Oxohexanoyl-[acp] + CO2 + Acyl-carrier protein (R04952, EC 2.3.1.179). Catalysed by 3-oxoacyl-[acyl-carrier-protein] synthase II: Clst_1111.
6) 3-Oxohexanoyl-[acp] <=> (3R)-3-Hydroxyhexanoyl-[acyl-carrier protein]. (3R)-3-Hydroxyhexanoyl-[acyl-carrier protein] + NADP+ <=> 3-Oxohexanoyl-[acp] + NADPH + H+ (R04953, EC 1.1.1.100). Catalysed by 3-oxoacyl-[acyl-carrier protein] reductase: Clst_0040, Clst_1109.
7) (3R)-3-Hydroxyhexanoyl-[acyl-carrier protein] <=> trans-Hex-2-enoyl-[acp]. (3R)-3-Hydroxyhexanoyl-[acyl-carrier protein] <=> trans-Hex-2-enoyl-[acp] + H2O (R04954, EC 4.2.1.59). Catalysed by 3-hydroxyacyl-[acyl-carrier-protein] dehydratase: Clst_2279.
8) trans-Hex-2-enoyl-[acp] <=> Hexanoyl-[acp]. Hexanoyl-[acp] + NAD+ <=> trans-Hex-2-enoyl-[acp] + NADH + H+ (R04955, EC 1.3.1.9). Catalysed by enoyl-[acyl-carrier protein] reductase I: Clst_0895. Alternatively: Hexanoyl-[acp] + NADP+ <=> trans-Hex-2-enoyl-[acp] + NADPH + H+ (R04956, EC 1.3.1.10). Catalysed by enoyl-[acyl-carrier protein] reductase I: Clst_0895.
9) Hexanoyl-[acp] + Malonyl-[acyl-carrier protein] <=> 3-Oxooctanoyl-[acp]. Hexanoyl-[acp] + Malonyl-[acyl-carrier protein] <=> 3-Oxooctanoyl-[acp] + CO2 + Acyl-carrier protein (R04957, EC 2.3.1.179). Catalysed by 3-oxoacyl-[acyl-carrier-protein] synthase II: Clst_1111.
10) 3-Oxooctanoyl-[acp] <=> (3R)-3-Hydroxyoctanoyl-[acyl-carrier protein]. (3R)-3-Hydroxyoctanoyl-[acyl-carrier protein] + NADP+ <=> 3-Oxooctanoyl-[acp] + NADPH + H+ (R04536, EC 1.1.1.100). Catalysed by 3-oxoacyl-[acyl-carrier protein] reductase: Clst_0040, Clst_1109.
11) (3R)-3-Hydroxyoctanoyl-[acyl-carrier protein] <=> trans-Oct-2-enoyl-[acp]. (3R)-3-Hydroxyoctanoyl-[acyl-carrier protein] <=> trans-Oct-2-enoyl-[acp] + H2O (R04537, EC 4.2.1.59). Catalysed by 3-hydroxyacyl-[acyl-carrier-protein] dehydratase: Clst_2279.
12) trans-Oct-2-enoyl-[acp] <=> Octanoyl-[acp]. Octanoyl-[acp] + NAD+ <=> trans-Oct-2-enoyl-[acp] + NADH + H+ (R04958, EC 1.3.1.9). Catalysed by enoyl-[acyl-carrier protein] reductase I: Clst_0895. Alternatively: Octanoyl-[acp] + NADP+ <=> trans-Oct-2-enoyl-[acp] + NADPH + H+ (R04959, EC 1.3.1.10). Catalysed by enoyl-[acyl-carrier protein] reductase I: Clst_0895.
13) Octanoyl-[acp] + Malonyl-[acyl-carrier protein] <=> 3-Oxodecanoyl-[acp]. Octanoyl-[acp] + Malonyl-[acyl-carrier protein] <=> 3-Oxodecanoyl-[acp] + CO2 + Acyl-carrier protein (R04960, EC 2.3.1.179). Catalysed by 3-oxoacyl-[acyl-carrier-protein] synthase II: Clst_1111.
14) 3-Oxodecanoyl-[acp] <=> (3R)-3-Hydroxydecanoyl-[acyl-carrier protein]. (3R)-3-Hydroxydecanoyl-[acyl-carrier protein] + NADP+ <=> 3-Oxodecanoyl-[acp] + NADPH (R04534, EC 1.1.1.100). Catalysed by 3-oxoacyl-[acyl-carrier protein] reductase: Clst_0040, Clst_1109.
15) (3R)-3-Hydroxydecanoyl-[acyl-carrier protein] <=> trans-Dec-2-enoyl-[acp]. (3R)-3-Hydroxydecanoyl-[acyl-carrier protein] <=> trans-Dec-2-enoyl-[acp] + H2O (R04535, EC 4.2.1.59). Catalysed by 3-hydroxyacyl-[acyl-carrier-protein] dehydratase: Clst_2279.
16) trans-Dec-2-enoyl-[acp] <=> Decanoyl-[acp]. Decanoyl-[acp] + NAD+ <=> trans-Dec-2-enoyl-[acp] + NADH + H+ (R04961, EC 1.3.1.9). Catalysed by enoyl-[acyl-carrier protein] reductase I: Clst_0895. Alternatively: Decanoyl-[acp] + NADP+ <=> trans-Dec-2-enoyl-[acp] + NADPH + H+ (R04962, EC 1.3.1.10). Catalysed by enoyl-[acyl-carrier protein] reductase I: Clst_0895.
17) Decanoyl-[acp] + Malonyl-[acyl-carrier protein] <=> 3-Oxododecanoyl-[acp]. Decanoyl-[acp] + Malonyl-[acyl-carrier protein] <=> 3-Oxododecanoyl-[acp] + CO2 + Acyl-carrier protein (R04963, EC 2.3.1.179). Catalysed by 3-oxoacyl-[acyl-carrier-protein] synthase II: Clst_1111.
18) 3-Oxododecanoyl-[acp] <=> (3R)-3-Hydroxydodecanoyl-[acyl-carrier protein]. (3R)-3-Hydroxydodecanoyl-[acyl-carrier protein] + NADP+ <=> 3-Oxododecanoyl-[acp] + NADPH + H+ (R04964, EC 1.1.1.100). Catalysed by 3-oxoacyl-[acyl-carrier protein] reductase: Clst_0040, Clst_1109.
19) (3R)-3-Hydroxydodecanoyl-[acyl-carrier protein] <=> trans-Dodec-2-enoyl-[acp]. (3R)-3-Hydroxydodecanoyl-[acyl-carrier protein] <=> trans-Dodec-2-enoyl-[acp] + H2O (R04965, EC 4.2.1.59). Catalysed by 3-hydroxyacyl-[acyl-carrier-protein] dehydratase: Clst_2279.
20) trans-Dodec-2-enoyl-[acp] <=> Dodecanoyl-[acyl-carrier protein]. Dodecanoyl-[acyl-carrier protein] + NAD+ <=> trans-Dodec-2-enoyl-[acp] + NADH + H+ (R04724, EC 1.3.1.9). Catalysed by enoyl-[acyl-carrier protein] reductase I: Clst_0895. Alternatively: Dodecanoyl-[acyl-carrier protein] + NADP+ <=> trans-Dodec-2-enoyl-[acp] + NADPH + H+ (R04725, EC 1.3.1.10). Catalysed by enoyl-[acyl-carrier protein] reductase I: Clst_0895.
21) Dodecanoyl-[acyl-carrier protein] + Malonyl-[acyl-carrier protein] <=> 3-Oxotetradecanoyl-[acp]. Dodecanoyl-[acyl-carrier protein] + Malonyl-[acyl-carrier protein] <=> 3-Oxotetradecanoyl-[acp] + CO2 + Acyl-carrier protein (R04726, EC 2.3.1.179). Catalysed by 3-oxoacyl-[acyl-carrier-protein] synthase II: Clst_1111.
22) 3-Oxotetradecanoyl-[acp] <=> (3R)-3-Hydroxytetradecanoyl-[acyl-carrier protein]. (3R)-3-Hydroxytetradecanoyl-[acyl-carrier protein] + NADP+ <=> 3-Oxotetradecanoyl-[acp] + NADPH + H+ (R04566, EC 1.1.1.100). Catalysed by 3-oxoacyl-[acyl-carrier protein] reductase: Clst_0040, Clst_1109.
23) (3R)-3-Hydroxytetradecanoyl-[acyl-carrier protein] <=> trans-Tetradec-2-enoyl-[acp]. (3R)-3-Hydroxytetradecanoyl-[acyl-carrier protein] <=> trans-Tetradec-2-enoyl-[acp] + H2O (R04568, EC 4.2.1.59). Catalysed by 3-hydroxyacyl-[acyl-carrier-protein] dehydratase: Clst_2279.
24) trans-Tetradec-2-enoyl-[acp] <=> Tetradecanoyl-[acp]. Tetradecanoyl-[acp] + NAD+ <=> trans-Tetradec-2-enoyl-[acp] + NADH + H+ (R04966, EC 1.3.1.9). Catalysed by enoyl-[acyl-carrier protein] reductase I: Clst_0895. Alternatively: Tetradecanoyl-[acp] + NADP+ <=> trans-Tetradec-2-enoyl-[acp] + NADPH + H+ (R04967, EC 1.3.1.10). Catalysed by enoyl-[acyl-carrier protein] reductase I: Clst_0895.
25) Tetradecanoyl-[acp] + Malonyl-[acyl-carrier protein] <=> 3-Oxohexadecanoyl-[acp]. Tetradecanoyl-[acp] + Malonyl-[acyl-carrier protein] <=> 3-Oxohexadecanoyl-[acp] + CO2 + Acyl-carrier protein (R04968, EC 2.3.1.179). Catalysed by 3-oxoacyl-[acyl-carrier-protein] synthase II: Clst_1111.
26) 3-Oxohexadecanoyl-[acp] <=> (3R)-3-Hydroxypalmitoyl-[acyl-carrier protein]. (3R)-3-Hydroxypalmitoyl-[acyl-carrier protein] + NADP+ <=> 3-Oxohexadecanoyl-[acp] + NADPH + H+ (R04543, EC 1.1.1.100). Catalysed by 3-oxoacyl-[acyl-carrier protein] reductase: Clst_0040, Clst_1109.
27) (3R)-3-Hydroxypalmitoyl-[acyl-carrier protein] <=> trans-Hexadec-2-enoyl-[acp]. (3R)-3-Hydroxypalmitoyl-[acyl-carrier protein] <=> trans-Hexadec-2-enoyl-[acp] + H2O (R04544, EC 4.2.1.59). Catalysed by 3-hydroxyacyl-[acyl-carrier-protein] dehydratase: Clst_2279.
28) trans-Hexadec-2-enoyl-[acp] <=> Hexadecanoyl-[acp]. Hexadecanoyl-[acp] + NAD+ <=> trans-Hexadec-2-enoyl-[acp] + NADH + H+ (R04969, EC 1.3.1.9). Catalysed by enoyl-[acyl-carrier protein] reductase I: Clst_0895. Alternatively: Hexadecanoyl-[acp] + NADP+ <=> trans-Hexadec-2-enoyl-[acp] + NADPH + H+ (R04970, EC 1.3.1.10). Catalysed by enoyl-[acyl-carrier protein] reductase I: Clst_0895.

Reaction sequence 2:
1) Pyruvate <=> (S)-2-Acetolactate. (S)-2-Acetolactate + CO2 <=> 2 Pyruvate (R00226, EC 2.2.1.6). Catalysed by acetolactate synthase I/II/III large subunit: Clst_1335; acetolactate synthase I/III small subunit: Clst_1333.
2) (S)-2-Acetolactate <=> 3-Hydroxy-3-methyl-2-oxobutanoic acid (R05071, EC 1.1.1.86). Catalysed by ketol-acid reductoisomerase: Clst_1332.
3) 3-Hydroxy-3-methyl-2-oxobutanoic acid => (R)-2,3-Dihydroxy-3-methylbutanoate. (R)-2,3-Dihydroxy-3-methylbutanoate + NADP+ <=> 3-Hydroxy-3-methyl-2-oxobutanoic acid + NADPH + H+ (R04440, EC 1.1.1.86). Catalysed by ketol-acid reductoisomerase: Clst_1332.
  Alternative to steps 2-3: (S)-2-Acetolactate => (R)-2,3-Dihydroxy-3-methylbutanoate. (R)-2,3-Dihydroxy-3-methylbutanoate + NADP+ <=> (S)-2-Acetolactate + NADPH + H+ (R04439, EC 1.1.1.86). Catalysed by ketol-acid reductoisomerase: Clst_1332.
4) (R)-2,3-Dihydroxy-3-methylbutanoate <=> 3-Methyl-2-oxobutanoic acid. (R)-2,3-Dihydroxy-3-methylbutanoate <=> 3-Methyl-2-oxobutanoic acid + H2O (R04441, EC 4.2.1.9). Catalysed by dihydroxy-acid dehydratase: Clst_1334.
5) 3-Methyl-2-oxobutanoic acid <=> L-Valine. L-Valine + 2-Oxoglutarate <=> 3-Methyl-2-oxobutanoic acid + L-Glutamate (R01214, EC 2.6.1.42). Catalysed by branched-chain amino acid aminotransferase: Clst_1230.
6) New starting compound: 2-Oxobutanoate <=> (S)-2-Aceto-2-hydroxybutanoate. Pyruvate + 2-Oxobutanoate <=> (S)-2-Aceto-2-hydroxybutanoate + CO2 (R08648, EC 2.2.1.6). Catalysed by acetolactate synthase I/II/III large subunit: Clst_1335; acetolactate synthase I/III small subunit: Clst_1333.
7) (S)-2-Aceto-2-hydroxybutanoate <=> (R)-3-Hydroxy-3-methyl-2-oxopentanoate (R05069, EC 1.1.1.86). Catalysed by ketol-acid reductoisomerase: Clst_1332.
8) (R)-3-Hydroxy-3-methyl-2-oxopentanoate => (R)-2,3-Dihydroxy-3-methylpentanoate. (R)-2,3-Dihydroxy-3-methylpentanoate + NADP+ <=> (R)-3-Hydroxy-3-methyl-2-oxopentanoate + NADPH + H+ (R05068, EC 1.1.1.86). Catalysed by ketol-acid reductoisomerase: Clst_1332.
9) (R)-2,3-Dihydroxy-3-methylpentanoate <=> (S)-3-Methyl-2-oxopentanoic acid. (R)-2,3-Dihydroxy-3-methylpentanoate <=> (S)-3-Methyl-2-oxopentanoic acid + H2O (R05070, EC 4.2.1.9). Catalysed by dihydroxy-acid dehydratase: Clst_1334.
10) (S)-3-Methyl-2-oxopentanoic acid <=> L-Isoleucine. L-Isoleucine + 2-Oxoglutarate <=> (S)-3-Methyl-2-oxopentanoic acid + L-Glutamate (R02199, EC 2.6.1.42). Catalysed by branched-chain amino acid aminotransferase: Clst_1230.

Reaction sequence 3:
1) alpha-D-Glucose <=> alpha-D-Glucose 6-phosphate. ATP + alpha-D-Glucose <=> ADP + alpha-D-Glucose 6-phosphate (R01786, EC 2.7.1.2). Catalysed by glucokinase: glk (Clst_0277).
2) alpha-D-Glucose 6-phosphate <=> D-Fructose 6-phosphate (R13199, EC 5.3.1.9). Catalysed by glucose-6-phosphate isomerase: gpi (Clst_1053).
3) D-Fructose 6-phosphate <=> D-Fructose 1,6-bisphosphate. ATP + D-Fructose 6-phosphate <=> ADP + D-Fructose 1,6-bisphosphate (R00756, EC 2.7.1.11). Catalysed by 6-phosphofructokinase 1: pfk1 (Clst_1437); ATP-dependent phosphofructokinase / diphosphate-dependent phosphofructokinase: pfk (Clst_0642), pfk2 (Clst_2032).
4) D-Fructose 1,6-bisphosphate <=> Glycerone phosphate + D-Glyceraldehyde 3-phosphate (R01068, EC 4.1.2.13). Catalysed by fructose-bisphosphate aldolase, class II: fba (Clst_0927).
5) Glycerone phosphate <=> D-Glyceraldehyde 3-phosphate. D-Glyceraldehyde 3-phosphate <=> Glycerone phosphate (R01015, EC 5.3.1.1). Catalysed by triosephosphate isomerase (TIM): tpi (Clst_1986).
6) D-Glyceraldehyde 3-phosphate <=> 3-Phospho-D-glyceroyl phosphate. D-Glyceraldehyde 3-phosphate + Orthophosphate + NAD+ <=> 3-Phospho-D-glyceroyl phosphate + NADH + H+ (R01061, EC 1.2.1.12). Catalysed by glyceraldehyde 3-phosphate dehydrogenase (phosphorylating): gap (Clst_1988).
7) 3-Phospho-D-glyceroyl phosphate <=> 3-Phospho-D-glycerate. ATP + 3-Phospho-D-glycerate <=> ADP + 3-Phospho-D-glyceroyl phosphate (R01512, EC 2.7.2.3). Catalysed by phosphoglycerate kinase: pgk (Clst_1987).
8) 3-Phospho-D-glycerate <=> 2-Phospho-D-glycerate. 2-Phospho-D-glycerate <=> 3-Phospho-D-glycerate (R01518, EC 5.4.2.11, 5.4.2.12). Catalysed by 2,3-bisphosphoglycerate-dependent phosphoglycerate mutase: pgm1 (Clst_0422); 2,3-bisphosphoglycerate-independent phosphoglycerate mutase: pgm4 (Clst_1985); 2,3-bisphosphoglycerate-independent phosphoglycerate mutase: pgm2 (Clst_0600).
9) 2-Phospho-D-glycerate <=> Phosphoenolpyruvate. 2-Phospho-D-glycerate <=> Phosphoenolpyruvate + H2O (R00658, EC 4.2.1.11). Catalysed by enolase 1/2/3: eno (Clst_2054).
10) Phosphoenolpyruvate <=> Pyruvate. ATP + Pyruvate <=> ADP + Phosphoenolpyruvate (R00200, EC 2.7.1.40). Catalysed by pyruvate kinase: pyk (Clst_2229).

Reaction sequence 4:
1) L-Aspartate <=> 4-Phospho-L-aspartate. ATP + L-Aspartate <=> ADP + 4-Phospho-L-aspartate (R00480, EC 2.7.2.4). Catalysed by aspartate kinase: Clst_1244.
2) 4-Phospho-L-aspartate <=> L-Aspartate 4-semialdehyde. L-Aspartate 4-semialdehyde + Orthophosphate + NADP+ <=> 4-Phospho-L-aspartate + NADPH + H+ (R02291, EC 1.2.1.11). Catalysed by aspartate-semialdehyde dehydrogenase: Clst_1146.
3) L-Aspartate 4-semialdehyde <=> (2S,4S)-4-Hydroxy-2,3,4,5-tetrahydrodipicolinate. L-Aspartate 4-semialdehyde + Pyruvate <=> (2S,4S)-4-Hydroxy-2,3,4,5-tetrahydrodipicolinate + H2O (R10147, EC 4.3.3.7). Catalysed by 4-hydroxy-tetrahydrodipicolinate synthase: Clst_1145.
4) (2S,4S)-4-Hydroxy-2,3,4,5-tetrahydrodipicolinate <=> 2,3,4,5-Tetrahydrodipicolinate. 2,3,4,5-Tetrahydrodipicolinate + NAD+ + H2O <=> (2S,4S)-4-Hydroxy-2,3,4,5-tetrahydrodipicolinate + NADH + H+ (R04198, EC 1.17.1.8). Catalysed by 4-hydroxy-tetrahydrodipicolinate reductase: Clst_1144. Alternatively: 2,3,4,5-Tetrahydrodipicolinate + NADP+ + H2O <=> (2S,4S)-4-Hydroxy-2,3,4,5-tetrahydrodipicolinate + NADPH + H+ (R04199, EC 1.17.1.8). Catalysed by 4-hydroxy-tetrahydrodipicolinate reductase: Clst_1144.
5) 2,3,4,5-Tetrahydrodipicolinate <=> LL-2,6-Diaminoheptanedioate. LL-2,6-Diaminoheptanedioate + 2-Oxoglutarate <=> 2,3,4,5-Tetrahydrodipicolinate + L-Glutamate + H2O (R07613, EC 2.6.1.83). Catalysed by LL-diaminopimelate aminotransferase: Clst_0919, Clst_1629.
6) LL-2,6-Diaminoheptanedioate <=> meso-2,6-Diaminoheptanedioate (R02735, EC 5.1.1.7). Catalysed by diaminopimelate epimerase: Clst_0918.
7) meso-2,6-Diaminoheptanedioate <=> L-Lysine. meso-2,6-Diaminoheptanedioate <=> L-Lysine + CO2 (R00451, EC 4.1.1.20). Catalysed by diaminopimelate decarboxylase: Clst_1918.

Reaction sequence 5 (genes listed for only part of it):
1) L-Aspartate <=> 4-Phospho-L-aspartate. Reaction R00480 (Clst_1244), as in step 1 of reaction sequence 4.
2) 4-Phospho-L-aspartate <=> L-Aspartate 4-semialdehyde. Reaction R02291 (Clst_1146), as in step 2 of reaction sequence 4.
3) L-Aspartate 4-semialdehyde <=> L-Homoserine. L-Homoserine + NAD+ <=> L-Aspartate 4-semialdehyde + NADH + H+ (R01773, EC 1.1.1.3). Catalysed by homoserine dehydrogenase: Clst_0288. Alternatively: L-Homoserine + NADP+ <=> L-Aspartate 4-semialdehyde + NADPH + H+ (R01775, EC 1.1.1.3). Catalysed by homoserine dehydrogenase: Clst_0288.
4) L-Homoserine <=> O-Succinyl-L-homoserine. Succinyl-CoA + L-Homoserine <=> CoA + O-Succinyl-L-homoserine (R01777, EC 2.3.1.46). Catalysed by homoserine O-succinyltransferase/O-acetyltransferase: Clst_1407.
5) O-Succinyl-L-homoserine <=> L-Cystathionine. O-Succinyl-L-homoserine + L-Cysteine <=> L-Cystathionine + Succinate (R03260, EC 2.5.1.48). Catalysed by cystathionine gamma-synthase: Clst_1891.
6) From the product of step 3: L-Homoserine <=> O-Phospho-L-homoserine. Reaction R01771. No gene is listed for this step.
7) O-Phospho-L-homoserine <=> L-Cystathionine. Reaction R13363. No gene is listed for this step.
8) L-Cystathionine <=> L-Homocysteine. L-Cystathionine + H2O <=> L-Homocysteine + Ammonia + Pyruvate (R01286, EC 4.4.1.13). Catalysed by cysteine-S-conjugate beta-lyase: Clst_0049, Clst_1892.
9) L-Homocysteine <=> L-Methionine. 5-Methyltetrahydrofolate + L-Homocysteine <=> Tetrahydrofolate + L-Methionine (R00946, EC 2.1.1.13). Catalysed by 5-methyltetrahydrofolate--homocysteine methyltransferase: Clst_2585.

Reaction sequence 6:
1) Oxaloacetate + Acetyl-CoA <=> Citrate. Citrate + CoA <=> Acetyl-CoA + H2O + Oxaloacetate (R00351, EC 2.3.3.1, 2.3.3.5). Catalysed by citrate synthase: gltA1 (Clst_1094), gltA2 (Clst_2252).
2) Citrate <=> Isocitrate. Citrate <=> cis-Aconitate + H2O (R01325, EC 4.2.1.3). Catalysed by aconitate hydratase: acnA (Clst_0730). Then: Isocitrate <=> cis-Aconitate + H2O (R01900, EC 4.2.1.3). Catalysed by aconitate hydratase: acnA. Alternatively: Citrate <=> Isocitrate (R01324, EC 4.2.1.3). Catalysed by aconitate hydratase: acnA.
3) Isocitrate <=> 2-Oxoglutarate. Isocitrate + NADP+ <=> Oxalosuccinate + NADPH + H+ (R01899, EC 1.1.1.42). Catalysed by isocitrate dehydrogenase: icd (Clst_0731). Then: Oxalosuccinate <=> 2-Oxoglutarate + CO2 (R00268, EC 1.1.1.42). Catalysed by isocitrate dehydrogenase: icd. Alternatively: Isocitrate + NADP+ <=> 2-Oxoglutarate + CO2 + NADPH + H+ (R00267, EC 1.1.1.42). Catalysed by isocitrate dehydrogenase: icd.

Reaction sequence 7:
1) D-Fructose 6-phosphate <=> D-Glucosamine 6-phosphate. L-Glutamine + D-Fructose 6-phosphate <=> L-Glutamate + D-Glucosamine 6-phosphate (R00768, EC 2.6.1.16). Catalysed by glutamine---fructose-6-phosphate transaminase (isomerizing): Clst_1746.
2) D-Glucosamine 6-phosphate <=> alpha-D-Glucosamine 1-phosphate. alpha-D-Glucosamine 1-phosphate <=> D-Glucosamine 6-phosphate (R02060, EC 5.4.2.10). Catalysed by phosphoglucosamine mutase: Clst_1064.
3) alpha-D-Glucosamine 1-phosphate <=> N-Acetyl-alpha-D-glucosamine 1-phosphate. Acetyl-CoA + alpha-D-Glucosamine 1-phosphate <=> CoA + N-Acetyl-alpha-D-glucosamine 1-phosphate (R05332, EC 2.3.1.157). Catalysed by bifunctional UDP-N-acetylglucosamine pyrophosphorylase / glucosamine-1-phosphate N-acetyltransferase: Clst_2395.
4) N-Acetyl-alpha-D-glucosamine 1-phosphate <=> UDP-N-acetyl-alpha-D-glucosamine. UTP + N-Acetyl-alpha-D-glucosamine 1-phosphate <=> Diphosphate + UDP-N-acetyl-alpha-D-glucosamine (R00416, EC 2.7.7.23). Catalysed by bifunctional UDP-N-acetylglucosamine pyrophosphorylase / glucosamine-1-phosphate N-acetyltransferase: Clst_2395.
5) UDP-N-acetyl-alpha-D-glucosamine <=> UDP-N-acetyl-3-(1-carboxyvinyl)-D-glucosamine. Phosphoenolpyruvate + UDP-N-acetyl-alpha-D-glucosamine <=> UDP-N-acetyl-3-(1-carboxyvinyl)-D-glucosamine + Orthophosphate (R00660, EC 2.5.1.7). Catalysed by UDP-N-acetylglucosamine 1-carboxyvinyltransferase: Clst_0354, Clst_2081, Clst_2644.
6) UDP-N-acetyl-3-(1-carboxyvinyl)-D-glucosamine <=> UDP-N-acetylmuramate. UDP-N-acetylmuramate + NAD+ <=> UDP-N-acetyl-3-(1-carboxyvinyl)-D-glucosamine + NADH + H+ (R03191, EC 1.3.1.98). Catalysed by UDP-N-acetylmuramate dehydrogenase: Clst_1365. Alternatively: UDP-N-acetylmuramate + NADP+ <=> UDP-N-acetyl-3-(1-carboxyvinyl)-D-glucosamine + NADPH + H+ (R03192, EC 1.3.1.98). Catalysed by UDP-N-acetylmuramate dehydrogenase: Clst_1365.

Reaction sequence 8:
1) Chorismate <=> Anthranilate. Chorismate + Ammonia <=> Anthranilate + Pyruvate + H2O (R00985, EC 4.1.3.27). Catalysed by anthranilate synthase component I: Clst_1932; anthranilate synthase component II: Clst_1931. Alternatively: Chorismate + L-Glutamine <=> Anthranilate + Pyruvate + L-Glutamate (R00986, EC 4.1.3.27). Catalysed by anthranilate synthase component I: Clst_1932; anthranilate synthase component II: Clst_1931.
2) Anthranilate <=> N-(5-Phospho-D-ribosyl)anthranilate. N-(5-Phospho-D-ribosyl)anthranilate + Diphosphate <=> Anthranilate + 5-Phospho-alpha-D-ribose 1-diphosphate (R01073, EC 2.4.2.18). Catalysed by anthranilate phosphoribosyltransferase: Clst_1930.
3) N-(5-Phospho-D-ribosyl)anthranilate <=> 1-(2-Carboxyphenylamino)-1-deoxy-D-ribulose 5-phosphate (R03509, EC 5.3.1.24). Catalysed by phosphoribosylanthranilate isomerase: Clst_1928.
4) 1-(2-Carboxyphenylamino)-1-deoxy-D-ribulose 5-phosphate <=> Indoleglycerol phosphate. 1-(2-Carboxyphenylamino)-1-deoxy-D-ribulose 5-phosphate <=> Indoleglycerol phosphate + CO2 + H2O (R03508, EC 4.1.1.48). Catalysed by indole-3-glycerol phosphate synthase: Clst_1929.
5) Indoleglycerol phosphate <=> L-Tryptophan. L-Serine + Indoleglycerol phosphate <=> L-Tryptophan + D-Glyceraldehyde 3-phosphate + H2O (R02722, EC 4.2.1.20). Catalysed by tryptophan synthase alpha chain: Clst_1926; tryptophan synthase beta chain: Clst_1927; tryptophan synthase beta chain: Clst_1965.

Reaction sequence 9:
1) L-Glutamate <=> N-Acetyl-L-glutamate. Acetyl-CoA + L-Glutamate <=> CoA + N-Acetyl-L-glutamate (R00259, EC 2.3.1.1). Catalysed by glutamate N-acetyltransferase / amino-acid N-acetyltransferase: Clst_2107.
2) N-Acetyl-L-glutamate <=> N-Acetyl-L-glutamate 5-phosphate. ATP + N-Acetyl-L-glutamate <=> ADP + N-Acetyl-L-glutamate 5-phosphate (R02649, EC 2.7.2.8). Catalysed by acetylglutamate kinase: Clst_2581.
3) N-Acetyl-L-glutamate 5-phosphate <=> N-Acetyl-L-glutamate 5-semialdehyde. N-Acetyl-L-glutamate 5-semialdehyde + Orthophosphate + NADP+ <=> N-Acetyl-L-glutamate 5-phosphate + NADPH + H+ (R03443, EC 1.2.1.38). Catalysed by N-acetyl-gamma-glutamyl-phosphate reductase: Clst_2580.
4) N-Acetyl-L-glutamate 5-semialdehyde <=> N-Acetylornithine. N-Acetylornithine + 2-Oxoglutarate <=> N-Acetyl-L-glutamate 5-semialdehyde + L-Glutamate (R02283, EC 2.6.1.11). Catalysed by acetylornithine/N-succinyldiaminopimelate aminotransferase: Clst_2355.
5) N-Acetylornithine <=> L-Ornithine. N-Acetylornithine + L-Glutamate <=> L-Ornithine + N-Acetyl-L-glutamate (R02282, EC 2.3.1.35). Catalysed by glutamate N-acetyltransferase / amino-acid N-acetyltransferase: Clst_2107.

Reaction sequence 10:
1) D-Glucuronate <=> D-Fructuronate (R01482, EC 5.3.1.12). Catalysed by glucuronate isomerase: uxaC (Clst_2021).
2) D-Fructuronate <=> D-Mannonate. D-Mannonate + NAD+ <=> D-Fructuronate + NADH + H+ (R02454, EC 1.1.1.57). Catalysed by fructuronate reductase: mtlD (Clst_0019).
3) D-Mannonate <=> 2-Dehydro-3-deoxy-D-gluconate. D-Mannonate <=> 2-Dehydro-3-deoxy-D-gluconate + H2O (R05606, EC 4.2.1.8). Catalysed by mannonate dehydratase: uxuA (Clst_0438).
4) 2-Dehydro-3-deoxy-D-gluconate <=> 2-Dehydro-3-deoxy-6-phospho-D-gluconate. ATP + 2-Dehydro-3-deoxy-D-gluconate <=> ADP + 2-Dehydro-3-deoxy-6-phospho-D-gluconate (R01541, EC 2.7.1.45). Catalysed by 2-dehydro-3-deoxygluconokinase: gck1 (Clst_0783), gck2 (Clst_2417).
5) 2-Dehydro-3-deoxy-6-phospho-D-gluconate <=> Pyruvate + D-Glyceraldehyde 3-phosphate. 2-Dehydro-3-deoxy-6-phospho-D-gluconate <=> D-Glyceraldehyde 3-phosphate + Pyruvate (R05605, EC 4.1.2.14). Catalysed by 2-dehydro-3-deoxyphosphogluconate aldolase / (4S)-4-hydroxy-2-oxoglutarate aldolase: eda (Clst_0782).

Reaction sequence 11:
1) L-Aspartate <=> Iminoaspartate. L-Aspartate + Oxygen <=> Iminoaspartate + Hydrogen peroxide (R00481, EC 1.4.3.16). Catalysed by L-aspartate oxidase: Clst_2605.
2) Iminoaspartate <=> Quinolinate. Quinolinate + 2 H2O + Orthophosphate <=> Iminoaspartate + Glycerone phosphate (R04292, EC 2.5.1.72). Catalysed by quinolinate synthase: Clst_1534.
3) Quinolinate <=> Nicotinate D-ribonucleotide. Nicotinate D-ribonucleotide + Diphosphate + CO2 <=> Quinolinate + 5-Phospho-alpha-D-ribose 1-diphosphate (R03348, EC 2.4.2.19). Catalysed by nicotinate-nucleotide pyrophosphorylase (carboxylating): Clst_2604.
4) Nicotinate D-ribonucleotide <=> Deamino-NAD+. ATP + Nicotinate D-ribonucleotide <=> Diphosphate + Deamino-NAD+ (R03005, EC 2.7.7.18). Catalysed by nicotinate-nucleotide adenylyltransferase: Clst_1174.
5) Deamino-NAD+ <=> NAD+. ATP + Deamino-NAD+ + L-Glutamine + H2O <=> AMP + Diphosphate + NAD+ + L-Glutamate (R00257, EC 6.3.5.1). Catalysed by NAD+ synthase (glutamine-hydrolysing): Clst_1477.

Reaction sequence 12:
1) L-Arginine <=> Agmatine. L-Arginine <=> Agmatine + CO2 (R00566, EC 4.1.1.19). Catalysed by arginine decarboxylase: Clst_1731.
2) Agmatine <=> Putrescine. Agmatine + H2O <=> Putrescine + Urea (R01157, EC 3.5.3.11). Catalysed by agmatinase: Clst_1729.
3) New starting compound: S-Adenosyl-L-methionine <=> S-Adenosylmethioninamine. S-Adenosyl-L-methionine + H+ <=> S-Adenosylmethioninamine + CO2 (R00178, EC 4.1.1.50). Catalysed by S-adenosylmethionine decarboxylase: Clst_2224.
4) S-Adenosylmethioninamine + Putrescine <=> Spermidine. S-Adenosylmethioninamine + Putrescine <=> 5'-Methylthioadenosine + Spermidine (R01920, EC 2.5.1.16). Catalysed by spermidine synthase: Clst_1730, Clst_2225.

Reaction sequence 13:
1) Tetrahydrofolate <=> 5,10-Methylenetetrahydrofolate. 5,10-Methylenetetrahydrofolate + Glycine + H2O <=> Tetrahydrofolate + L-Serine (R00945, EC 2.1.2.1). Catalysed by glycine hydroxymethyltransferase: Clst_0736.
2) 5,10-Methylenetetrahydrofolate <=> 5,10-Methenyltetrahydrofolate. 5,10-Methylenetetrahydrofolate + NADP+ <=> 5,10-Methenyltetrahydrofolate + NADPH (R01220, EC 1.5.1.5). Catalysed by methylenetetrahydrofolate dehydrogenase (NADP+) / methenyltetrahydrofolate cyclohydrolase: Clst_1414.
3) 5,10-Methenyltetrahydrofolate <=> 10-Formyltetrahydrofolate. 5,10-Methenyltetrahydrofolate + H2O <=> 10-Formyltetrahydrofolate + H+ (R01655, EC 3.5.4.9). Catalysed by methylenetetrahydrofolate dehydrogenase (NADP+) / methenyltetrahydrofolate cyclohydrolase: Clst_1414.
4) 10-Formyltetrahydrofolate <=> Tetrahydrofolate. Tetrahydrofolate + Formate + ATP <=> ADP + Orthophosphate + 10-Formyltetrahydrofolate (R00943, EC 6.3.4.3). Catalysed by formate--tetrahydrofolate ligase: Clst_0105.

Reaction sequence 14:
1) Pyruvate <=> (R)-2-Methylmalate. Acetyl-CoA + Pyruvate + H2O <=> (R)-2-Methylmalate + CoA (R07399, EC 2.3.3.21). Catalysed by (R)-citramalate synthase: Clst_1496.
2) (R)-2-Methylmalate <=> 2-Methylmaleate. (R)-2-Methylmalate <=> 2-Methylmaleate + H2O (R03896, EC 4.2.1.35). Catalysed by 3-isopropylmalate/(R)-2-methylmalate dehydratase large subunit: Clst_1338; 3-isopropylmalate/(R)-2-methylmalate dehydratase small subunit: Clst_1337.
3) 2-Methylmaleate <=> D-erythro-3-Methylmalate. 2-Methylmaleate + H2O <=> D-erythro-3-Methylmalate (R03898, EC 4.2.1.35). Catalysed by 3-isopropylmalate/(R)-2-methylmalate dehydratase large subunit: Clst_1338; 3-isopropylmalate/(R)-2-methylmalate dehydratase small subunit: Clst_1337.
4) D-erythro-3-Methylmalate <=> 2-Oxobutanoate. 2-Oxobutanoate + CO2 + NADH + H+ <=> D-erythro-3-Methylmalate + NAD+ (R00994, EC 1.1.1.85). Catalysed by 3-isopropylmalate dehydrogenase: Clst_1336.

Reaction sequence 15:
1) Glycine + Lipoylprotein <=> [Protein]-S8-aminomethyldihydrolipoyllysine + CO2 (R03425, EC 1.4.4.2). Catalysed by glycine cleavage system P protein (glycine dehydrogenase) subunit 1: Clst_0945; glycine cleavage system P protein (glycine dehydrogenase) subunit 2: Clst_0946.
2) [Protein]-S8-aminomethyldihydrolipoyllysine + Tetrahydrofolate <=> Dihydrolipoylprotein + 5,10-Methylenetetrahydrofolate + Ammonia (R04125, EC 2.1.2.10). Catalysed by glycine cleavage system T protein (aminomethyltransferase): Clst_0943.
3) Dihydrolipoylprotein <=> Lipoylprotein. Dihydrolipoylprotein + NAD+ <=> Lipoylprotein + NADH + H+ (R03815, EC 1.8.1.4). Catalysed by dihydrolipoyl dehydrogenase: pdhD (Clst_0829).
4) From the substrate of step 2: Glycine + Tetrahydrofolate <=> Ammonia + 5,10-Methylenetetrahydrofolate. Glycine + Tetrahydrofolate + NAD+ <=> 5,10-Methylenetetrahydrofolate + Ammonia + CO2 + NADH + H+ (R01221, EC 1.4.1.27). Catalysed by glycine cleavage system P protein (glycine dehydrogenase) subunit 1: Clst_0945; glycine cleavage system P protein (glycine dehydrogenase) subunit 2: Clst_0946; dihydrolipoyl dehydrogenase: pdhD; glycine cleavage system T protein (aminomethyltransferase): Clst_0943; glycine cleavage system H protein: Clst_0944.

Reaction sequence 16:
1) D-Galactose <=> alpha-D-Galactose (R10619, EC 5.1.3.3). Catalysed by aldose 1-epimerase: Clst_0810.
2) alpha-D-Galactose <=> alpha-D-Galactose 1-phosphate. ATP + alpha-D-Galactose <=> ADP + alpha-D-Galactose 1-phosphate (R01092, EC 2.7.1.6). Catalysed by galactokinase: galK (Clst_2189).
3) alpha-D-Galactose 1-phosphate + UDP-glucose <=> UDP-alpha-D-galactose + D-Glucose 1-phosphate. UDP-glucose + alpha-D-Galactose 1-phosphate <=> D-Glucose 1-phosphate + UDP-alpha-D-galactose (R00955, EC 2.7.7.12). Catalysed by UDPglucose--hexose-1-phosphate uridylyltransferase: Clst_2190.
4) UDP-alpha-D-galactose <=> UDP-glucose. UDP-glucose <=> UDP-alpha-D-galactose (R00291, EC 5.1.3.2). Catalysed by UDP-glucose 4-epimerase: Clst_2188.

Reaction sequence 17:
1) 3-Methyl-2-oxobutanoic acid + Acetyl-CoA <=> alpha-Isopropylmalate. alpha-Isopropylmalate + CoA <=> Acetyl-CoA + 3-Methyl-2-oxobutanoic acid + H2O (R01213, EC 2.3.3.13). Catalysed by 2-isopropylmalate synthase: Clst_1030.

The pathway described above: Metabolic pathways - Thermoclostridium stercorarium subsp. stercorarium DSM 8532
KEGG pathway csd01100
Class: Pathway map
